# Glycerophospholipid metabolism - Variovorax paradoxus S110
KEGG pathway vap00564
Organism: Variovorax paradoxus S110 (Prokaryotes > Bacteria > Betaproteobacteria > Variovorax)
Genes are placed on KEGG's reference pathway by orthology. The organism may not use every step.
Class: Metabolism > Lipid metabolism

[Phosphatidylethanolamine (PE) biosynthesis, PA => PS => PE (module M00093, complete in this genome)]
1. Phosphatidate => CDP-diacylglycerol. CTP + Phosphatidate <=> Diphosphate + CDP-diacylglycerol (R01799, EC 2.7.7.41). Catalysed by phosphatidate cytidylyltransferase: Vapar_2604, Vapar_4663, Vapar_0931.
2. CDP-diacylglycerol => Phosphatidylserine. CDP-diacylglycerol + L-Serine <=> CMP + Phosphatidylserine (R01800, EC 2.7.8.8). Catalysed by CDP-diacylglycerol---serine O-phosphatidyltransferase: Vapar_3234, Vapar_2372.
3. Phosphatidylserine => Phosphatidylethanolamine. Phosphatidylserine <=> Phosphatidylethanolamine + CO2 (R02055, EC 4.1.1.65). Catalysed by phosphatidylserine decarboxylase: Vapar_1716.

[Further reactions]
* 1,2-Diacyl-sn-glycerol => Phosphatidate. ATP + 1,2-Diacyl-sn-glycerol <=> ADP + Phosphatidate (R02240, EC 2.7.1.107). Catalysed by diacylglycerol kinase (ATP): Vapar_2363.
* Phosphatidylcholine => Choline phosphate + 1,2-Diacyl-sn-glycerol. Phosphatidylcholine + H2O <=> 1,2-Diacyl-sn-glycerol + Choline phosphate (R01312, EC 3.1.4.3). Catalysed by phospholipase C: Vapar_0881, Vapar_1068.
* Phosphatidylcholine => 1-Acyl-sn-glycero-3-phosphocholine. Phosphatidylcholine + H2O <=> 1-Acyl-sn-glycero-3-phosphocholine + Fatty acid (R01315, EC 3.1.1.4). Catalysed by phospholipase A1/A2: Vapar_0719.
* Phosphatidylcholine => 2-Acyl-sn-glycero-3-phosphocholine. Phosphatidylcholine + H2O <=> 2-Acyl-sn-glycero-3-phosphocholine + Fatty acid (R01316, EC 3.1.1.32). Catalysed by phospholipase A1/A2: Vapar_0719.
* sn-Glycero-3-phosphocholine => sn-Glycerol 3-phosphate + Choline. sn-Glycero-3-phosphocholine + H2O <=> Choline + sn-Glycerol 3-phosphate (R01030, EC 3.1.4.46). Catalysed by glycerophosphoryl diester phosphodiesterase: Vapar_3673, Vapar_3998, Vapar_0332, Vapar_4138.
* sn-Glycerol 3-phosphate <=> Glycerone phosphate. sn-Glycerol 3-phosphate + NAD+ <=> Glycerone phosphate + NADH + H+ (R00842, EC 1.1.1.94). Catalysed by glycerol-3-phosphate dehydrogenase (NAD(P)+): Vapar_4099.
* 1-Acyl-sn-glycerol 3-phosphate => Phosphatidate. Phosphatidate + CoA <=> 1-Acyl-sn-glycerol 3-phosphate + Acyl-CoA (R02241, EC 2.3.1.51). Catalysed by 1-acyl-sn-glycerol-3-phosphate acyltransferase: Vapar_4741, Vapar_4612.
* Glycerone phosphate => sn-Glycerol 1-phosphate. sn-Glycerol 1-phosphate + NAD+ <=> Glycerone phosphate + NADH + H+ (R05679, EC 1.1.1.261). Catalysed by glycerol-1-phosphate dehydrogenase [NAD(P)+]: Vapar_4002.
* Glycerone phosphate => sn-Glycerol 1-phosphate. sn-Glycerol 1-phosphate + NADP+ <=> Glycerone phosphate + NADPH + H+ (R05680, EC 1.1.1.261). Catalysed by glycerol-1-phosphate dehydrogenase [NAD(P)+]: Vapar_4002.
* sn-Glycerol 3-phosphate <=> Glycerone phosphate. sn-Glycerol 3-phosphate + NADP+ <=> Glycerone phosphate + NADPH + H+ (R00844, EC 1.1.1.94). Catalysed by glycerol-3-phosphate dehydrogenase (NAD(P)+): Vapar_4099.
* sn-Glycerol 3-phosphate <=> Glycerone phosphate. sn-Glycerol 3-phosphate + FAD <=> Glycerone phosphate + FADH2 (R00848, EC 1.1.5.3). Catalysed by glycerol-3-phosphate dehydrogenase: Vapar_3397, Vapar_0375.
* sn-Glycerol 3-phosphate => 1-Acyl-sn-glycerol 3-phosphate. Acyl phosphate + sn-Glycerol 3-phosphate <=> 1-Acyl-sn-glycerol 3-phosphate + Orthophosphate (R12241, EC 2.3.1.275). Catalysed by acyl phosphate:glycerol-3-phosphate acyltransferase: Vapar_3772.
* Phosphatidylserine => 2-Acyl-sn-glycero-3-phosphoserine. Phosphatidylserine + H2O <=> 2-Acyl-sn-glycero-3-phosphoserine + Fatty acid (R04034, EC 3.1.1.32). Catalysed by phospholipase A1/A2: Vapar_0719.
* Phosphatidylethanolamine => Ethanolamine phosphate + 1,2-Diacyl-sn-glycerol. Phosphatidylethanolamine + H2O <=> 1,2-Diacyl-sn-glycerol + Ethanolamine phosphate (R02052, EC 3.1.4.3). Catalysed by phospholipase C: Vapar_0881, Vapar_1068.
* Ethanolamine <=> Acetaldehyde. Ethanolamine <=> Acetaldehyde + Ammonia (R00749, EC 4.3.1.7). Catalysed by ethanolamine ammonia-lyase large subunit: Vapar_3276; ethanolamine ammonia-lyase small subunit: Vapar_3277.
* Phosphatidylethanolamine => 1-Acyl-sn-glycero-3-phosphoethanolamine. Phosphatidylethanolamine + H2O <=> 1-Acyl-sn-glycero-3-phosphoethanolamine + Fatty acid (R02053, EC 3.1.1.4). Catalysed by phospholipase A1/A2: Vapar_0719.
* sn-Glycero-3-phosphoethanolamine => Ethanolamine + sn-Glycerol 3-phosphate. sn-Glycero-3-phosphoethanolamine + H2O <=> Ethanolamine + sn-Glycerol 3-phosphate (R01470, EC 3.1.4.46). Catalysed by glycerophosphoryl diester phosphodiesterase: Vapar_3673, Vapar_3998, Vapar_0332, Vapar_4138.
* Phosphatidylethanolamine => 2-Acyl-sn-glycero-3-phosphoethanolamine. Phosphatidylethanolamine + H2O <=> 2-Acyl-sn-glycero-3-phosphoethanolamine + Fatty acid (R02054, EC 3.1.1.32). Catalysed by phospholipase A1/A2: Vapar_0719.
* CDP-diacylglycerol => Phosphatidylglycerophosphate. CDP-diacylglycerol + sn-Glycerol 3-phosphate <=> CMP + Phosphatidylglycerophosphate (R01801, EC 2.7.8.5). Catalysed by CDP-diacylglycerol---glycerol-3-phosphate 3-phosphatidyltransferase: Vapar_4658.
* Phosphatidylglycerophosphate => Phosphatidylglycerol. Phosphatidylglycerophosphate + H2O <=> Phosphatidylglycerol + Orthophosphate (R02029, EC 3.1.3.27). Catalysed by phosphatidylglycerophosphatase A: Vapar_0484.
* Phosphatidylglycerol => 1,2-Diacyl-sn-glycerol + 1,2-Diacyl-sn-glycerol. Phosphatidylglycerol + H2O <=> 1,2-Diacyl-sn-glycerol + sn-Glycerol 3-phosphate (R02027, EC 3.1.4.3). Catalysed by phospholipase C: Vapar_0881, Vapar_1068.
* CDP-diacylglycerol + Phosphatidylglycerol => Cardiolipin. Phosphatidylglycerol + CDP-diacylglycerol <=> Cardiolipin + CMP (R02030, EC 2.7.8.41). Catalysed by cardiolipin synthase (CMP-forming): Vapar_1784.
* Phosphatidylglycerol => Cardiolipin. 2 Phosphatidylglycerol <=> Cardiolipin + Glycerol (R07390, EC 2.7.8.-). Catalysed by cardiolipin synthase A/B: Vapar_2652, Vapar_1743, Vapar_0012, Vapar_6327.
* Phosphatidylglycerol => Cardiolipin. Phosphatidylglycerol + Phosphatidylethanolamine <=> Cardiolipin + Ethanolamine (R11062, EC 2.7.8.-). Catalysed by cardiolipin synthase C: Vapar_1121, Vapar_2014, Vapar_0467, Vapar_0142, Vapar_4772, Vapar_2346.

[Modules complete in this genome]
* Phosphatidylethanolamine (PE) biosynthesis, PA => PS => PE (M00093)
